A KEGG organism pathway
Organism: Lutra lutra (Eurasian river otter) (Eukaryotes > Animals > Mammals > Carnivora)
Derived from the reference map by orthology, which does not show that the pathway is active here.

## Reactions
epsilon-Caprolactone => 6-Hydroxyhexanoic acid. epsilon-Caprolactone + H2O <=> 6-Hydroxyhexanoic acid (R03751, EC 3.1.1.17). Catalysed by gluconolactonase: RGN (125091403).
6-Hydroxyhexanoic acid => Adipate semialdehyde. 6-Hydroxyhexanoic acid + NADP+ <=> Adipate semialdehyde + NADPH + H+ (R05231, EC 1.1.1.2). Catalysed by alcohol dehydrogenase (NADP+): AKR1A1 (125098752).
1-Hydroxymethylnaphthalene => 1-Naphthaldehyde. 1-Hydroxymethylnaphthalene + NAD+ <=> 1-Naphthaldehyde + NADH + H+ (R06917, EC 1.1.1.1). Catalysed by S-(hydroxymethyl)glutathione dehydrogenase / alcohol dehydrogenase: 125093200, 125105545.
(2-Naphthyl)methanol => 2-Naphthaldehyde. (2-Naphthyl)methanol + NAD+ <=> 2-Naphthaldehyde + NADH + H+ (R06927, EC 1.1.1.1). Catalysed by S-(hydroxymethyl)glutathione dehydrogenase / alcohol dehydrogenase: 125093200, 125105545.

This pathway is Degradation of aromatic compounds - Lutra lutra (Eurasian river otter).
KEGG pathway llv01220
Class: Pathway map
